Path2Models BMID000000140209: Primary bile acid biosynthesis
Organism: Frankia sp. (strain EuI1c)
3 reactions and 2 genes.
The model assigns no subsystems; reactions are grouped by the KEGG pathway of their KEGG reaction, so a group may be only a fragment of its pathway. Arrows are two-way because the pipeline did not curate directions.

1. 3alpha,7alpha-dihydroxy-5beta-cholestanoyl-CoA 25-epimerase (MNXR18350_i), EC 5.1.99.4
   (25R)-3alpha,7alpha-dihydroxy-5beta-cholestan-26-oyl-CoA(4-) <=> (25S)-3α,7α-dihydroxy-5β-cholestanoyl-CoA  (intracellular)
   Genes: FraEuI1c_5723

2. 3alpha,7alpha,12alpha-trihydroxy-5beta-cholestan-26-oyl-CoA 25-epimerase (MNXR60899_i), EC 5.1.99.4
   (25R)-3alpha,7alpha,12alpha-trihydroxy-5beta-cholestan-26-oyl-CoA(4-) <=> (25S)-3α,7α,12α-trihydroxy-5β-cholestanoyl-CoA  (intracellular)
   Genes: FraEuI1c_5723

3. choloyl-CoA hydrolase (MNXR5910_i), EC 3.1.2.27
   H2O + choloyl-CoA <=> H(+) + CoA + cholate  (intracellular)
   Genes: MetaCyc_GHN6_5259_MONOMER